One subsystem of AGORA 1.03 Bacteroides fluxus YIT 12057, a genome-scale metabolic model of Bacteroides fluxus YIT 12057: 5 reactions and 4 genes.

reaction | equation | compartment | EC | gene rule | PMID
3, 4-Dihydroxyphenylethyleneglycol:NAD+ Oxidoreductase | 3,4-Dihydroxymandelaldehyde + H+ + NADH ⇌ 3,4-Dihydroxyphenylethyleneglycol + NAD+ | cytosol | 1.1.1.1 | g.3281.peg.1178 | -
Arogenate dehydrogenase (NAD+) | L-Arogenate + NAD+ ⇌ CO2 + NADH + L-tyrosine | cytosol | - | 763034.3.peg.2248 | -
Tyrosine Transaminase | 2-Oxoglutarate + L-tyrosine ⇌ 3-(4-hydroxyphenyl)pyruvate + L-glutamate(1-) | cytosol | 2.6.1.1, 2.6.1.5, 2.6.1.57 | 763034.3.peg.748 | -
prephenate dehydrogenase | NAD+ + Prephenate → 3-(4-hydroxyphenyl)pyruvate + CO2 + NADH | cytosol | 1.3.1.12 | 763034.3.peg.2248 | -
PrephenateNADP+ oxidoreductase(decarboxylating) | NADP+ + Prephenate → 3-(4-hydroxyphenyl)pyruvate + CO2 + NADPH | cytosol | 1.3.1.13 | g.3281.peg.1778 | -

Subsystem: Tyrosine metabolism